One subsystem of KBase model GCF_001442535.1, a genome-scale metabolic model of Lysobacter antibioticus: 5 reactions and 11 genes.
The model file names no subsystems; reactions are grouped by the subsystem or pathway that their identifiers have in BiGG, VMH, KEGG or MetaCyc, so a group may be only a fragment of its pathway.

1. gamma-L-Glutamyl-L-cysteine:glycine ligase (ADP-forming), EC 6.3.2.3
   ATP + Glycine + gamma-Glutamylcysteine → ADP + Phosphate + GSH + H+  (cytosol)
   Genes: GLA29479_RS09105 and GLA29479_RS20785

2. Glutathione:hydrogen-peroxide oxidoreductase, EC 1.11.1.9
   H2O2 + 2 GSH → 2 H2O + Oxidized glutathione  (cytosol)
   Genes: GLA29479_RS04980 and GLA29479_RS07360

3. glutathione:NADP+ oxidoreductase, EC 1.6.4.2, 1.8.1.7
   NADP + 2 GSH ⇌ NADPH + H+ + Oxidized glutathione  (cytosol)
   Genes: GLA29479_RS03855

4. glutathione gamma-glutamylaminopeptidase, EC 2.3.2.2, 3.4.19.13
   H2O + GSH ⇌ L-Glutamate + Cys-Gly  (cytosol)
   Genes: GLA29479_RS02220

5. L-cysteinylglycine dipeptidase, EC 3.4.11.1, 3.4.11.2, 3.4.11.23
   H2O + Cys-Gly ⇌ Glycine + L-Cysteine  (cytosol)
   Genes: (GLA29479_RS06930 and GLA29479_RS19035) or GLA29479_RS19155 or GLA29479_RS16860 or GLA29479_RS13435 or GLA29479_RS16860

Subsystem: Glutathione metabolism